One subsystem of SiFBA (taritkonuntakiet/dphil-fba-models), a genome-scale metabolic model of an organism or community that the file does not name: 3 reactions and 16 genes.

1. RXN0-5224:NIL, EC 4.2.1.1
   H2O + CARBON-DIOXIDE <-> H2CO3 + H+  (cytoplasm)
   Genes: (SOLYC10G083890.1) or (SOLYC09G008420.2) or (SOLYC02G062600.2) or (SOLYC06G075060.1) or (SOLYC04G080570.2) or (SOLYC09G009830.2) or (SOLYC02G067750.2) or (SOLYC05G005490.2) or (SOLYC06G075050.1) or (SOLYC02G085040.2) or (SOLYC10G079270.1) or (SOLYC09G010970.2) or (SOLYC03G019720.2) or (SOLYC11G069640.1) or (SOLYC06G075070.2) or (SOLYC02G086820.2)

2. RXN0-5224:NIL, EC 4.2.1.1
   H2O + CARBON-DIOXIDE <-> H2CO3 + H+  (plastid)
   Genes: (SOLYC10G083890.1) or (SOLYC09G008420.2) or (SOLYC02G062600.2) or (SOLYC06G075060.1) or (SOLYC04G080570.2) or (SOLYC09G009830.2) or (SOLYC02G067750.2) or (SOLYC05G005490.2) or (SOLYC06G075050.1) or (SOLYC02G085040.2) or (SOLYC10G079270.1) or (SOLYC09G010970.2) or (SOLYC03G019720.2) or (SOLYC11G069640.1) or (SOLYC06G075070.2) or (SOLYC02G086820.2)

3. RXN0-5224:NIL, EC 4.2.1.1
   H2O + CARBON-DIOXIDE <-> H2CO3 + H+  (mitochondrion)
   Genes: (SOLYC10G083890.1) or (SOLYC09G008420.2) or (SOLYC02G062600.2) or (SOLYC06G075060.1) or (SOLYC04G080570.2) or (SOLYC09G009830.2) or (SOLYC02G067750.2) or (SOLYC05G005490.2) or (SOLYC06G075050.1) or (SOLYC02G085040.2) or (SOLYC10G079270.1) or (SOLYC09G010970.2) or (SOLYC03G019720.2) or (SOLYC11G069640.1) or (SOLYC06G075070.2) or (SOLYC02G086820.2)

Genes: SOLYC10G083890.1, SOLYC09G008420.2, SOLYC02G062600.2, SOLYC06G075060.1, SOLYC04G080570.2, SOLYC09G009830.2, SOLYC02G067750.2, SOLYC05G005490.2, SOLYC06G075050.1, SOLYC02G085040.2, SOLYC10G079270.1, SOLYC09G010970.2, SOLYC03G019720.2, SOLYC11G069640.1, SOLYC06G075070.2, SOLYC02G086820.2

Subsystem: cyanate degradation